Histidine metabolism in Prochlorococcus marinus str. MIT 9312
Subsystem of KBase model GCF_000012645.1, a genome-scale metabolic model of Prochlorococcus marinus str. MIT 9312. It holds 11 reactions and 11 genes.
The model file names no subsystems; reactions are grouped by the subsystem or pathway that their identifiers have in BiGG, VMH, KEGG or MetaCyc, so a group may be only a fragment of its pathway.

1. 5-Amino-2-oxopentanoate:2-oxoglutarate aminotransferase, EC 2.6.1.9
   2-Oxoglutarate + L-histidinol-phosphate <=> L-Glutamate + imidazole acetol-phosphate  (cytosol)
   Genes: PMT9312_RS00950

2. 1-(5-phospho-D-ribosyl)-ATP:diphosphate phospho-alpha-D-ribosyl-transferase, EC 2.4.2.17
   ATP + PRPP => PPi + H+ + Phosphoribosyl-ATP  (cytosol)
   Genes: PMT9312_RS02875 or PMT9312_RS04600

3. Phosphoribosyl-ATP pyrophosphohydrolase, EC 3.6.1.31
   H2O + Phosphoribosyl-ATP => PPi + 2 H+ + Phosphoribosyl-AMP  (cytosol)
   Genes: PMT9312_RS02970

4. 1-(5-phospho-D-ribosyl)-AMP 1,6-hydrolase, EC 3.5.4.19
   H2O + Phosphoribosyl-AMP <=> phosphoribosylformiminoaicar-phosphate  (cytosol)
   Genes: PMT9312_RS02970

5. N-(5'-Phospho-D-ribosylformimino)-5-amino-1- (5''-phospho-D-ribosyl)-4-imidazolecarboxamide ketol-isomerase, EC 5.3.1.16
   H+ + phosphoribosylformiminoaicar-phosphate <=> phosphoribulosylformimino-AICAR-phosphate  (cytosol)
   Genes: PMT9312_RS04120

6. Imidazole-glycerol-3-phosphate synthase, EC 2.4.2.-, 4.1.3.-, 4.3.2.10
   L-Glutamine + phosphoribulosylformimino-AICAR-phosphate => L-Glutamate + 2 H+ + D-erythro-imidazol-glycerol-phosphate + AICAR  (cytosol)
   Genes: PMT9312_RS05515 and PMT9312_RS02210

7. D-erythro-1-(Imidazol-4-yl)glycerol 3-phosphate hydro-lyase, EC 4.2.1.19
   D-erythro-imidazol-glycerol-phosphate => H2O + imidazole acetol-phosphate  (cytosol)
   Genes: PMT9312_RS01435

8. L-Histidinol-phosphate phosphohydrolase, EC 3.1.3.15
   H2O + L-histidinol-phosphate => Phosphate + L-Histidinol  (cytosol)
   Genes: PMT9312_RS00495

9. L-Histidinol:NAD+ oxidoreductase, EC 1.1.1.23
   NAD + L-Histidinol <=> NADH + H+ + L-Histidinal  (cytosol)
   Genes: PMT9312_RS08145

10. L-Histidinal:NAD+ oxidoreductase, EC 1.1.1.23
   H2O + NAD + L-Histidinal => NADH + 2 H+ + L-Histidine  (cytosol)
   Genes: PMT9312_RS08145

11. Imidazole acetaldehyde:NAD+ oxidoreductase, EC 1.2.1.3
   H2O + NAD + Imidazole acetaldehyde => NADH + 2 H+ + 4-Imidazoleacetate  (cytosol)
   Genes: PMT9312_RS01735